blankName (saracardoso/Metabolic_Models): Prostaglandin biosynthesis
Organism: Homo sapiens
61 reactions and 39 genes.

1. MAR01305, EC 1.14.99.1
   arachidonate + 2 O2 => prostaglandin G2  (endoplasmic reticulum)
   Genes: PTGS2 or PTGS1
   Evidence: PMID 4521806, 4776443 Closed in the default model.

2. MAR01307, EC 1.14.99.1
   2 H+ + prostaglandin G2 => H2O + prostaglandin H2  (endoplasmic reticulum)
   Genes: PTGS2 or PTGS1
   Evidence: PMID 4514999 Closed in the default model.

3. MAR01308, EC 5.3.99.4
   prostaglandin H2 => prostaglandin I2  (endoplasmic reticulum)
   Genes: PTGIS
   Evidence: PMID 15115769 Closed in the default model.

4. MAR01313, EC 5.3.99.5
   prostaglandin H2 => thromboxane A2  (endoplasmic reticulum)
   Genes: TBXAS1
   Evidence: PMID 7925341, 11465543

5. MAR01315
   H2O + thromboxane A2 <=> thromboxane B2  (endoplasmic reticulum)

6. MAR01310
   6-oxo-prostaglandin F1alpha => H2O + prostaglandin I2  (endoplasmic reticulum)
   Evidence: PMID 10534257 Closed in the default model.

7. NAD Dependent 11-Hydroxythromboxane B2 Dehydrogenase (MAR01317)
   11-dehydro-thromboxane B2 + H+ + NADH <=> NAD+ + thromboxane B2  (cytosol)

8. MAR01319
   6-oxo-prostaglandin E1 + H+ + NADH <=> 6-oxo-prostaglandin F1alpha + NAD+  (cytosol)

9. MAR01318
   6-oxo-prostaglandin F1alpha => H2O + prostaglandin I2  (cytosol) Closed in the default model.

10. MAR01320
   6-oxo-prostaglandin F1alpha + 2 H+ + 2 NADH <=> H2O + 2 NAD+ + prostaglandin F1alpha  (cytosol)

11. MAR01321, EC 4.2.1.-
   H2O + prostaglandin A2 <=> prostaglandin E2  (cytosol)
   Genes: RPP14 or SCARF2
   Evidence: PMID 10200320, 234423

12. MAR01324
   H2O + prostaglandin B2 <=> prostaglandin E2  (cytosol)
   Evidence: PMID 11447235

13. MAR01341, EC 3.1.-.-
   H2O + prostaglandin-PGE2-glyceryl ester <=> glycerol + H+ + prostaglandin E2  (cytosol)
   Evidence: PMID 11447235

14. MAR01342, EC 3.1.-.-
   H2O + prostaglandin-PGE2-1-glyceryl ester <=> glycerol + H+ + prostaglandin E2  (cytosol)
   Evidence: PMID 11447235

15. MAR01343, EC 3.1.-.-
   H2O + prostaglandin-PGE2-3-glyceryl ester <=> glycerol + H+ + prostaglandin E2  (cytosol)
   Evidence: PMID 11447235

16. MAR01322, EC 5.3.-.-
   prostaglandin A2 => prostaglandin C2  (cytosol)
   Evidence: PMID 234423 Closed in the default model.

17. MAR01323, EC 5.3.3.9
   prostaglandin B2 => prostaglandin C2  (cytosol)
   Evidence: PMID 234423 Closed in the default model.

18. MAR01328
   15-keto-prostaglandin F2alpha + H+ + NADH <=> NAD+ + prostaglandin F2alpha  (cytosol)

19. MAR01325, EC 1.1.1.188
   NAD+ + prostaglandin F2alpha => H+ + NADH + prostaglandin H2  (cytosol)
   Genes: AKR1C3 Closed in the default model.

20. MAR01312, EC 5.3.99.3
   prostaglandin H2 => prostaglandin E2  (cytosol)
   Genes: PTGES3 or PTGES2 or PTGES
   Evidence: PMID 10922363 Closed in the default model.

21. MAR01330, EC 5.3.99.2
   prostaglandin H2 => prostaglandin D2  (cytosol)
   Genes: PTGDS or HPGDS

22. MAR01329, EC 1.1.1.188
   H+ + NADPH + prostaglandin D2 => NADP+ + prostaglandin F2alpha  (cytosol)
   Genes: AKR1C3 Closed in the default model.

23. MAR01326, EC 1.1.1.188
   NADP+ + prostaglandin F2alpha => H+ + NADPH + prostaglandin H2  (cytosol)
   Genes: AKR1C3
   Evidence: PMID 12543809, 7948008 Closed in the default model.

24. MAR01339, EC 5.3.99.5
   12(S)-HHT + H+ + malonic-dialdehyde <=> prostaglandin H2  (cytosol)
   Genes: TBXAS1
   Evidence: PMID 6812567, 6440597, 11097184, 6440597

25. MAR01327, EC 1.1.1.184, 1.1.1.189
   NADP+ + prostaglandin F2alpha => H+ + NADPH + prostaglandin E2  (cytosol)
   Genes: DHRS4 or CBR1 or CBR3 or AKR1C3

26. MAR01334
   15-deoxy-PGD2 + H2O <=> prostaglandin D2  (cytosol)
   Evidence: PMID 8521498, 11786541

27. MAR01336
   15-dehydro-prostaglandin D2 + H+ + NADPH <=> NADP+ + prostaglandin D2  (cytosol)

28. MAR01338
   15-deoxy-delta-12,14-PGD2 + H2O <=> prostaglandin D2  (cytosol)

29. MAR01383
   9-deoxy-delta12-PGD2 + H2O <=> 2 H+ + prostaglandin D2  (cytosol)
   Evidence: PMID 9755286

30. MAR01333
   H2O + prostaglandin J2 <=> prostaglandin D2  (endoplasmic reticulum)
   Evidence: PMID 9755286, 10200320, 10200320, 11786541, 8521498, 8521498, 11786541

31. MAR01335
   delta-12-prostaglandin J2 + H2O => prostaglandin D2  (endoplasmic reticulum)
   Evidence: PMID 9755286 Closed in the default model.

32. MAR01337
   13,14-dihydro-15-keto-PGD2 <=> 15-dehydro-prostaglandin D2 + 2 H+  (cytosol)

33. MAR01344, EC 1.1.1.141
   15-oxo-prostaglandin E2-glyceryl ester + H+ + NADPH <=> NADP+ + prostaglandin-PGE2-glyceryl ester  (cytosol)
   Genes: HPGD

34. MAR01345
   H2O + prostaglandin-PGB2-glyceryl ester <=> prostaglandin-PGE2-glyceryl ester  (cytosol)
   Evidence: PMID 11447235

35. MAR01347, EC 3.5.1.99
   2-arachidonoylglycerol + H2O => arachidonate + glycerol + H+  (cytosol)
   Genes: FAAH
   Evidence: PMID 12023533, 11585048 Closed in the default model.

36. MAR01346, EC 3.5.1.99
   arachidonate + ethanolamine => anandamide + H2O  (cytosol)
   Genes: FAAH
   Evidence: PMID 11585048, 12023533, 12060782, 11585048

37. MAR01364
   arachidonate + O2- => 12-peroxy-(5Z,8Z,10E,14Z)-eicosatetraenoate + H+  (cytosol)
   Evidence: PMID 2123555 Closed in the default model.

38. MAR01365
   12-peroxy-(5Z,8Z,10E,14Z)-eicosatetraenoate + ascorbate + O2 => 11,15-cyclo-12,14-cycloperoxy-8-hydroperoxy-(5Z,9E)-eicosadienoate + monodehydroascorbate  (cytosol)
   Evidence: PMID 2123555

39. MAR01366
   11,15-cyclo-12,14-cycloperoxy-8-hydroperoxy-(5Z,9E)-eicosadienoate + 4 H+ <=> 11,15-cyclo-8,12,14-trihydroxy-(5Z,9E)-eicosadienoic acid + H2O  (cytosol)
   Evidence: PMID 2123555

40. MAR01350, EC 1.14.99.1
   2-arachidonoylglycerol + O2 => 12-hydroperoxyeicosatetraenoate-glyceryl-ester  (cytosol)
   Genes: PTGS2 or PTGS1
   Evidence: PMID 12244105

41. MAR01370, EC 2.5.1.18
   GSH + prostaglandin A2 <=> S-(PGA2)-glutathione  (cytosol)
   Genes: MGST1 or GSTO2 or GSTP1 or MGST2 or GSTT2 or GSTZ1 or GSTT2B or GSTM1 or GSTM5 or GSTM3 or MGST3 or PTGES or GSTO1 or HPGDS or GSTM4 or GSTA4 or GSTA3 or GSTA5 or GSTK1 or GSTM2 or GSTA1 or GSTA2
   Evidence: PMID 9755286

42. MAR01374
   15-deoxy-delta-12,14-PGJ2 + H2O <=> delta-12-prostaglandin J2  (cytosol)

43. MAR01373
   delta-12-prostaglandin J2 <=> prostaglandin J2  (cytosol)

44. MAR01332
   H2O + prostaglandin J2 => prostaglandin D2  (cytosol)
   Evidence: PMID 9755286, 10200320, 10200320, 11786541, 8521498, 8521498, 11786541 Closed in the default model.

45. MAR01367, EC 1.1.1.188, 2.5.1.18
   GSH + prostaglandin J2 <=> S-(PGJ2)-glutathione  (cytosol)
   Genes: MGST1 or GSTO2 or GSTP1 or MGST2 or GSTT2 or GSTZ1 or GSTT2B or GSTM1 or GSTM5 or GSTM3 or MGST3 or PTGES or GSTO1 or HPGDS or GSTM4 or GSTA4 or GSTA3 or GSTA5 or AKR1C3 or GSTK1 or GSTM2 or GSTA1 or GSTA2
   Evidence: PMID 9755286, 9755286

46. MAR01379, EC 2.5.1.18
   delta-12-prostaglandin J2 + GSH <=> S-(9-deoxy-delta9,12-PGD2)-glutathione  (cytosol)
   Genes: MGST1 or GSTO2 or GSTP1 or MGST2 or GSTT2 or GSTZ1 or GSTT2B or GSTM1 or GSTM5 or GSTM3 or MGST3 or PTGES or GSTO1 or HPGDS or GSTM4 or GSTA4 or GSTA3 or GSTA5 or GSTK1 or GSTM2 or GSTA1 or GSTA2
   Evidence: PMID 9755286

47. MAR01382, EC 1.1.1.188
   H+ + NADPH + S-(9-deoxy-delta9,12-PGD2)-glutathione <=> NADP+ + S-(11-OH-9-deoxy-delta9,12-PGD2)-glutathione  (cytosol)
   Genes: AKR1C3
   Evidence: PMID 9755286

48. MAR01375
   15-deoxy-prostaglandin J2 + H2O => prostaglandin J2  (cytosol)
   Evidence: PMID 10200320, 8521498, 11786541 Closed in the default model.

49. MAR01376
   15-deoxy-prostaglandin J2 + H2O => delta-12-prostaglandin J2  (cytosol)
   Evidence: PMID 11786541, 8521498, 11786541, 8521498 Closed in the default model.

50. MAR01384, EC 2.5.1.18
   9-deoxy-delta12-PGD2 + GSH <=> S-(9-deoxy-delta12-PGD2)-glutathione  (cytosol)
   Genes: MGST1 or GSTO2 or GSTP1 or MGST2 or GSTT2 or GSTZ1 or GSTT2B or GSTM1 or GSTM5 or GSTM3 or MGST3 or PTGES or GSTO1 or HPGDS or GSTM4 or GSTA4 or GSTA3 or GSTA5 or GSTK1 or GSTM2 or GSTA1 or GSTA2
   Evidence: PMID 9755286

51. MAR01387, EC 1.1.1.188
   H+ + NADPH + S-(9-deoxy-delta12-PGD2)-glutathione <=> NADP+ + S-(11-hydroxy-9-deoxy-delta12-PGD2)-glutathione  (cytosol)
   Genes: AKR1C3
   Evidence: PMID 9755286

52. MAR01388, EC 1.13.11.33
   dihomo-gamma-linolenate + O2 => 15-HpETrE  (cytosol)
   Genes: ALOX15 or ALOX15B

53. MAR01389
   15(S)-HETrE + H2O <=> 15-HpETrE + 2 H+  (cytosol)
   Evidence: PMID 10617998, 1329675

54. MAR01390, EC 1.14.99.1
   dihomo-gamma-linolenate + 2 O2 => prostaglandin G1  (cytosol)
   Genes: PTGS2 or PTGS1
   Evidence: PMID 9115911, 9732298 Closed in the default model.

55. MAR01391, EC 1.14.99.1
   dihomo-gamma-linolenate + 2 O2 => prostaglandin G1  (endoplasmic reticulum)
   Genes: PTGS2 or PTGS1
   Evidence: PMID 9115911, 9732298

56. MAR01393, EC 1.14.99.1
   2 H+ + prostaglandin G1 <=> H2O + prostaglandin H1  (endoplasmic reticulum)
   Genes: PTGS2 or PTGS1

57. MAR01395, EC 4.2.1.-
   H2O + prostaglandin A1 => prostaglandin E1  (cytosol)
   Genes: RPP14 or SCARF2
   Evidence: PMID 234423 Closed in the default model.

58. MAR01394, EC 5.3.99.3
   prostaglandin E1 => prostaglandin H1  (cytosol)
   Genes: PTGES3 or PTGES2 or PTGES
   Evidence: PMID 9732298, 9115911 Closed in the default model.

59. MAR01398, EC 2.5.1.18
   GSH + prostaglandin A1 <=> S-(PGA1)-glutathione  (cytosol)
   Genes: MGST1 or GSTO2 or GSTP1 or MGST2 or GSTT2 or GSTZ1 or GSTT2B or GSTM1 or GSTM5 or GSTM3 or MGST3 or PTGES or GSTO1 or HPGDS or GSTM4 or GSTA4 or GSTA3 or GSTA5 or GSTK1 or GSTM2 or GSTA1 or GSTA2
   Evidence: PMID 9755286

60. MAR01401, EC 5.3.3.9
   prostaglandin A1 => prostaglandin C1  (cytosol)
   Evidence: PMID 234423 Closed in the default model.

61. MAR01402, EC 5.3.3.9
   prostaglandin B1 => prostaglandin C1  (cytosol)
   Evidence: PMID 234423 Closed in the default model.

Genes: PTGS2, PTGS1, PTGIS, PTGES3, PTGES2, PTGES, TBXAS1, RPP14, SCARF2, AKR1C3, DHRS4, CBR1, CBR3, PTGDS, HPGDS, HPGD, FAAH, MGST1, GSTO2, GSTP1, MGST2, GSTT2, GSTZ1, GSTT2B, GSTM1, GSTM5, GSTM3, MGST3, GSTO1, GSTM4, GSTA4, GSTA3, GSTA5, GSTK1, GSTM2, GSTA1, GSTA2, ALOX15, ALOX15B